SRR9222289.asm1 (Gibbons-Lab/2021_microbiome_course_data): Methionine Metabolism
Organism: an organism or community that the file does not name
29 reactions and 21 genes.
The model file names no subsystems; reactions are grouped by the subsystem or pathway that their identifiers have in BiGG, VMH, KEGG or MetaCyc, so a group may be only a fragment of its pathway.

1. Acireductone dioxygenase, EC 1.13.11.54
   1,2-Dihydroxy-5-(methylthio)pent-1-en-3-one + O2 -> 4-Methylthio-2-oxobutanoate + Formate + H+  (cytosol)

2. Methionine transaminase, EC 2.6.1.5, 2.6.1.57
   4-Methylthio-2-oxobutanoate + L-Glutamate <-> 2-Oxoglutarate + H+ + L-Methionine  (cytosol)
   Genes: k141_65_76

3. Methionine adenosyltransferase, EC 2.5.1.6
   ATP + H2O + L-Methionine -> S-Adenosyl-L-methionine + Phosphate + Diphosphate  (cytosol)
   Genes: k141_63_64

4. Cytosine 5 methyltransferase, EC 2.1.1.37
   S-Adenosyl-L-methionine + Cytosine <-> 5-Methylcytosine + S-Adenosyl-L-homocysteine + H+  (cytosol)
   Genes: k141_94_41

5. S-adenosylhomocysteine nucleosidase, EC 3.2.2.9
   S-Adenosyl-L-homocysteine + H2O -> Adenine + S-Ribosyl-L-homocysteine  (cytosol)
   Genes: k141_53_173

6. S-ribosylhomocysteine cleavage enzyme, EC 4.4.1.21
   S-Ribosyl-L-homocysteine -> 4,5-dihydroxy-2,3-pentanedione + L-Homocysteine  (cytosol)

7. Autoinducer-2 kinase
   ATP + 4,5-dihydroxy-2,3-pentanedione -> ADP + (4S)-4-hydroxy-5-phosphonooxypentane-2,3-dione + H+  (cytosol)
   Genes: k141_40_163

8. Phospho-AI-2 isomerase
   (4S)-4-hydroxy-5-phosphonooxypentane-2,3-dione -> 3-hydroxy-5-phosphonooxypentane-2,4-dione  (cytosol)

9. 3-hydroxy-2,4-pentadione 5-phosphate thiolase
   CoA + 3-hydroxy-5-phosphonooxypentane-2,4-dione -> Acetyl-CoA + Dihydroxyacetone phosphate  (cytosol)
   Genes: k141_137_226

10. Homoserine O trans acetylase, EC 2.3.1.31
   Acetyl-CoA + L-Homoserine -> O Acetyl L homoserine + CoA  (cytosol)
   Genes: k141_128_74 or k141_149_61

11. O acetylhomoserine  thiol  lyase, EC 2.5.1.49
   O Acetyl L homoserine + Methanethiol -> Acetate + H+ + L-Methionine  (cytosol)
   Genes: k141_149_61 or (k141_159_83 and k141_175_80)

12. HCYSS2
   Acetate + H+ + L-Homocysteine + Sulfite + Oxidized thioredoxin -> O Acetyl L homoserine + Reduced thioredoxin + Thiosulfate  (cytosol)
   Genes: k141_149_61

13. O acetylhomoserine  thiol  lyase, EC 2.5.1.49
   O Acetyl L homoserine + Hydrogen sulfide -> Acetate + H+ + L-Homocysteine  (cytosol)
   Genes: k141_149_61 or k141_159_83

14. Metb1 (rev), EC 2.5.1.48
   O Acetyl L homoserine + L-Cysteine <-> Acetate + L-Cystathionine + H+  (cytosol)
   Genes: k141_149_61 or k141_175_73

15. Cystathionine g lyase, EC 4.4.1.1
   L-Cystathionine + H2O -> 2-Oxobutanoate + L-Cysteine + Ammonium  (cytosol)
   Genes: k141_149_61 or k141_159_83 or k141_175_73

16. O-succinylhomoserine lyase (L-cysteine), EC 2.5.1.48
   L-Cysteine + O-Succinyl-L-homoserine -> L-Cystathionine + H+ + Succinate  (cytosol)
   Genes: k141_149_61 or k141_159_83 or k141_175_73

17. Cystathionine b-lyase, EC 4.4.1.8
   L-Cystathionine + H2O -> L-Homocysteine + Ammonium + Pyruvate  (cytosol)
   Genes: k141_103_56 or k141_149_61 or k141_159_83 or k141_64_193

18. Adenosylhomocysteinase, EC 3.3.1.1
   S-Adenosyl-L-homocysteine + H2O <-> Adenosine + L-Homocysteine  (cytosol)
   Genes: k141_64_165

19. Cystathionine beta synthase, EC 4.2.1.22
   L-Homocysteine + L-Serine -> L-Cystathionine + H2O  (cytosol)
   Genes: k141_175_80

20. Homocysteine S-methyltransferase, EC 2.1.1.10
   S-Adenosyl-L-methionine + L-Homocysteine -> S-Adenosyl-L-homocysteine + H+ + L-Methionine  (cytosol)
   Genes: k141_40_204 or k141_53_157

21. Methionine g lyase, EC 4.4.1.11
   H2O + L-Methionine -> 2-Oxobutanoate + Methanethiol + Ammonium  (cytosol)
   Genes: k141_149_61 or k141_159_83

22. MS_1
   L-Homocysteine + 5 Methyltetrahydropteroyltri L glutamate C25H36N8O12 <-> Tetrahydropteroyltri L glutamate C24H34N8O12 + L-Methionine  (cytosol)
   Genes: k141_158_7

23. Methionine synthase, EC 2.1.1.13
   5-Methyltetrahydrofolate + L-Homocysteine -> H+ + L-Methionine + 5,6,7,8-Tetrahydrofolate  (cytosol)
   Genes: k141_40_204

24. O succinylhomoserine lyase  H2S, EC 2.5.1.-, 2.5.1.48
   Hydrogen sulfide + O-Succinyl-L-homoserine <-> L-Homocysteine + Succinate + H+  (cytosol)
   Genes: k141_159_83

25. O-succinylhomoserine lyase (H2S), EC 2.5.1.-, 2.5.1.48
   Hydrogen sulfide + O-Succinyl-L-homoserine <-> H+ + L-Homocysteine + Succinate  (cytosol)
   Genes: k141_149_61

26. L-methionine-S-oxide reductase, EC 1.8.4.13, 1.8.4.14
   L-Methionine Sulfoxide + Reduced thioredoxin -> H2O + L-Methionine + Oxidized thioredoxin  (cytosol)
   Genes: k141_175_60 or k141_54_19 or k141_65_69 or (k141_104_105 and k141_65_69)

27. L-methionine-R-sulfoxide reductase, EC 1.8.4.14
   L-methionine-R-sulfoxide + Reduced thioredoxin -> H2O + L-Methionine + Oxidized thioredoxin  (cytosol)
   Genes: k141_54_19 or k141_65_69 or (k141_104_105 and k141_65_69) or (k141_54_19 and k141_65_69)

28. Homoserine O-succinyltransferase, EC 2.3.1.46
   L-Homoserine + Succinyl-CoA -> CoA + O-Succinyl-L-homoserine  (cytosol)
   Genes: k141_128_74

29. O succinylhomoserine lyase  elimination   reversible, EC 2.5.1.48, 4.2.99.9
   H2O + O-Succinyl-L-homoserine -> 2-Oxobutanoate + H+ + Ammonium + Succinate  (cytosol)
   Genes: k141_149_61 or k141_159_83

Genes: k141_53_173, k141_64_165, k141_149_61, k141_159_83, k141_175_80, k141_40_163, k141_65_76, k141_175_73, k141_103_56, k141_64_193, k141_94_41, k141_40_204, k141_53_157, k141_128_74, k141_63_64, k141_175_60, k141_54_19, k141_65_69, k141_104_105, k141_158_7, k141_137_226